AGORA2 Haemophilus haemolyticus M21127: Flavonoid, isoflavonoid, and polyphenol metabolism
Organism: Haemophilus haemolyticus M21127
14 reactions and 11 genes.
Reactions are grouped by the subsystem they have in other AGORA2 strains.

1. S-Adenosyl-L-methionine:zymosterol C-methyltransferase
   S-Adenosyl-L-methionine + zymosterol <=> S-Adenosyl-L-homocysteine + Fecosterol + H+  (cytoplasm)
   Genes: WP_005634268.1 or GGA_RS05255

2. S-Adenosyl-L-methionine: Cycloartenol Methyltransferase
   S-Adenosyl-L-methionine + Cycloartenol <=> 24-Methylenecycloartanol + S-Adenosyl-L-homocysteine + H+  (cytoplasm)
   Genes: WP_005634268.1 or GGA_RS05255

3. hydroxycinnamoyl-CoA:anthocyanidin 3,5-diglucoside 5-O-glucoside-6-O-hydroxycinnamoyltransferase
   Caffeoyl-CoA + Pelargonidin 3,5-di-beta-D-glucoside <=> CoA + H+ + Pelargonidin 3-glucoside 5-caffeoylglucoside  (cytoplasm)
   Genes: GGA_RS00210

4. hydroxycinnamoyl-CoA:anthocyanidin 3,5-diglucoside 5-O-glucoside-6-O-hydroxycinnamoyltransferase
   Caffeoyl-CoA + Delphinidin 3,5-diglucoside <=> CoA + Delphinidin 3-glucoside 5-caffoyl-glucoside + H+  (cytoplasm)
   Genes: GGA_RS00210

5. hydroxycinnamoyl-CoA:anthocyanidin 3,5-diglucoside 5-O-glucoside-6-O-hydroxycinnamoyltransferase
   4-coumaroyl-CoA(4-) + Pelargonidin 3,5-di-beta-D-glucoside <=> Pelargonidin 3-O-beta-D-glucoside 5-O-(6-coumaroyl-beta-D-glucoside) + CoA  (cytoplasm)
   Genes: GGA_RS00210

6. hydroxycinnamoyl-CoA:anthocyanidin 3,5-diglucoside 5-O-glucoside-6-O-hydroxycinnamoyltransferase
   4-coumaroyl-CoA(4-) + Delphinidin 3,5-diglucoside <=> Delphinidin 3-O-beta-D-glucoside 5-O-(6-coumaroyl-beta-D-glucoside) + CoA  (cytoplasm)
   Genes: GGA_RS00210

7. hydroxycinnamoyl-CoA:anthocyanidin 3,5-diglucoside 5-O-glucoside-6-O-hydroxycinnamoyltransferase
   Caffeoyl-CoA + Cyanin <=> Cyanidin 3-glucoside 5-caffeoylglucoside + CoA + H+  (cytoplasm)
   Genes: GGA_RS00210

8. hydroxycinnamoyl-CoA:anthocyanidin 3,5-diglucoside 5-O-glucoside-6-O-hydroxycinnamoyltransferase
   4-coumaroyl-CoA(4-) + Cyanin <=> Cyanidin 3-O-beta-D-glucoside 5-O-(6-coumaroyl-beta-D-glucoside) + CoA  (cytoplasm)
   Genes: GGA_RS00210

9. Malonyl-CoA:anthranilate N-malonyltransferase
   anthranilate + Malonyl-CoA <=> CoA + N-Malonylanthranilate  (cytoplasm)
   Genes: WP_005635801.1 or GGA_RS01145

10. (R)-mandelate:NAD+ 2-oxidoreductase
   NAD+ + (R)-Mandelate <=> Benzoylformate + H+ + NADH  (cytoplasm)
   Genes: WP_005636081.1 or WP_005634647.1 or GGA_RS04285 or GGA_RS00195

11. (R)-(+)-Citronellal:NAD+ Oxidoreductase
   H2O + NAD+ + (R)-(+)-Citronellal <=> Citronellate + 2 H+ + NADH  (cytoplasm)
   Genes: GGA_RS00195 or GGA_RS04285 or WP_005636081.1 or WP_005634647.1

12. (S)-(-)-Citronellal:NAD+ Oxidoreductase
   H2O + NAD+ + (S)-3,7-Dimethyloct-6-enal <=> Citronellate + 2 H+ + NADH  (cytoplasm)
   Genes: GGA_RS00195 or GGA_RS04285 or WP_005636081.1 or WP_005634647.1

13. violaxanthin-neoxanthin isomerase (epoxide-opening)
   Violaxanthin <=> Neoxanthin  (cytoplasm)
   Genes: GGA_RS04460 or WP_005636041.1

14. violaxanthin-neoxanthin isomerase (epoxide-opening)
   9-cis-Neoxanthin <=> 9-cis-Violaxanthin  (cytoplasm)
   Genes: WP_005636041.1 or GGA_RS04460

Genes: WP_005634268.1, GGA_RS05255, GGA_RS00210, WP_005635801.1, GGA_RS01145, WP_005636081.1, WP_005634647.1, GGA_RS04285, GGA_RS00195, GGA_RS04460, WP_005636041.1